Cardiolipin Biosynthesis CL(i-12:0/a-13:0/i-15:0/i-16:0)[rac] (SMP0589267)

Organism: Rattus norvegicus
Category: Metabolite Pathway / Metabolic
Propagated by homology from SMP0357082

Summary
Cardiolipin (CL) is an important component of the inner mitochondrial membrane where it constitutes about 20% of the total lipid composition. It is essential for the optimal function of numerous enzymes that are involved in mitochondrial energy metabolism (Wikipedia). Cardiolipin biosynthesis occurs mainly in the mitochondria, but there also exists an alternative synthesis route for CDP-diacylglycerol that takes place in the endoplasmic reticulum. This second route may supplement this pathway. All membrane-localized enzymes are coloured dark green in the image. First, dihydroxyacetone phosphate (or glycerone phosphate) from glycolysis is used by the cytosolic enzyme glycerol-3-phosphate dehydrogenase [NAD(+)] to synthesize sn-glycerol 3-phosphate. Second, the mitochondrial outer membrane enzyme glycerol-3-phosphate acyltransferase esterifies an acyl-group to the sn-1 position of sn-glycerol 3-phosphate to form 1-acyl-sn-glycerol 3-phosphate (lysophosphatidic acid or LPA). Third, the enzyme 1-acyl-sn-glycerol-3-phosphate acyltransferase converts LPA into phosphatidic acid (PA or 1,2-diacyl-sn-glycerol 3-phosphate) by esterifying an acyl-group to the sn-2 position of the glycerol backbone. PA is then transferred to the inner mitochondrial membrane to continue cardiolipin synthesis. Fourth, magnesium-dependent phosphatidate cytidylyltransferase catalyzes the conversion of PA into CDP-diacylglycerol. Fifth, CDP-diacylglycerol--glycerol-3-phosphate 3-phosphatidyltransferase synthesizes phosphatidylglycerophosphate (PGP). Sixth, phosphatidylglycerophosphatase and protein-tyrosine phosphatase dephosphorylates PGP to form phosphatidylglycerol (PG). Last, cardiolipin synthase catalyzes the synthesis of cardiolipin by transferring a phosphatidyl group from a second CDP-diacylglycerol to PG. It requires a divalent metal cation cofactor.

References
PMID 15057822, PMID 22673903, PMID 15489334, PMID 15632090